SRR9220002.asm1 (Gibbons-Lab/2021_microbiome_course_data): Amino acids and related molecules
Organism: an organism or community that the file does not name
19 reactions and 12 genes.
The model file names no subsystems; reactions are grouped by the subsystem or pathway that their identifiers have in BiGG, VMH, KEGG or MetaCyc, so a group may be only a fragment of its pathway.

1. Acetylornithine deacetylase, EC 3.5.1.14, 3.5.1.16
   N2-Acetyl-L-ornithine + H2O → Acetate + L Ornithine  (cytosol)
   Genes: k141_5_180
   Rhea 15941, 15942; KEGG R00669; MetaNetX MNXR95377

2. N6 acetyl LL 2 6 diaminoheptanedioate amidohydrolase
   N6 Acetyl LL 2 6 diaminopimelate + H2O ⇌ LL-2,6-Diaminoheptanedioate + Acetate  (cytosol)
   MetaNetX MNXR95477

3. Ornithine carbamoyltransferase, EC 2.1.3.3
   Carbamoyl phosphate + L Ornithine ⇌ L-Citrulline + H+ + Phosphate  (cytosol)
   Genes: k141_28_520
   Rhea 19513, 19514; KEGG R01398; MetaNetX MNXR102137

4. Ornithine transacetylase, EC 2.3.1.35
   N2-Acetyl-L-ornithine + L-Glutamate ⇌ N-Acetyl-L-glutamate + L Ornithine  (cytosol)
   Genes: k141_28_523
   Rhea 15349, 15350; KEGG R02282; MetaNetX MNXR102221

5. Ornithine transaminase, EC 2.6.1.13
   2-Oxoglutarate + L Ornithine → L-Glutamate 5-semialdehyde + L-Glutamate  (cytosol)
   Genes: k141_5_317
   Rhea 25160, 25161; KEGG R00667; MetaNetX MNXR102220

6. Acetyl L L diaminopimelate aminotransferase
   N Acetyl L 2 amino 6 oxopimelate + L-Glutamate → N6 Acetyl LL 2 6 diaminopimelate + 2-Oxoglutarate  (cytosol)
   Genes: k141_19_32
   MetaNetX MNXR95903

7. Histidinol phosphate transaminase, EC 2.6.1.9
   L-Glutamate + 3-(Imidazol-4-yl)-2-oxopropyl phosphate ⇌ 2-Oxoglutarate + L-Histidinol phosphate  (cytosol)
   Genes: k141_21_24
   Rhea 23744, 23745; KEGG R03243; MetaNetX MNXR95852

8. Tetrahydrodipicolinate acetyltransferase, EC 2.3.1.-, 2.3.1.89
   Acetyl-CoA + H2O + 2,3,4,5-Tetrahydrodipicolinate ⇌ N Acetyl L 2 amino 6 oxopimelate + CoA  (cytosol)
   Rhea 13085, 13086; KEGG R04364; MetaNetX MNXR95864

9. Dihydroxy acid dehydratase  2 3 dihydroxy 3 methylpentanoate
   (R)-2,3-Dihydroxy-3-methylpentanoate → R 2 Oxo 3 methylpentanoate + H2O  (cytosol)
   Genes: k141_28_82
   MetaNetX MNXR97360

10. Isoleucine dehydrogenase, EC 1.4.1.20, 1.4.1.9
   H2O + L-Isoleucine + NAD+ ⇌ R 2 Oxo 3 methylpentanoate + H+ + NADH + Ammonium  (cytosol)
   MetaNetX MNXR100816

11. Imidazole glycerol 3 phosphate synthase, EC 2.4.2.-, 4.1.3.-
   L-Glutamine + 5-[(5-phospho-1-deoxyribulos-1-ylamino)methylideneamino]-1-(5-phosphoribosyl)imidazole-4-carboxamide → 5-Amino-1-(5-Phospho-D-ribosyl)imidazole-4-carboxamide + D-erythro-1-(Imidazol-4-yl)glycerol 3-phosphate + L-Glutamate + H+  (cytosol)
   Genes: k141_28_472 or (k141_20_19 and k141_28_472)
   Rhea 24793, 24794; KEGG R04558; MetaNetX MNXR100811

12. Imidazoleglycerol phosphate dehydratase, EC 4.2.1.19
   D-erythro-1-(Imidazol-4-yl)glycerol 3-phosphate → H2O + 3-(Imidazol-4-yl)-2-oxopropyl phosphate  (cytosol)
   Genes: k141_20_17
   Rhea 11040, 11041; KEGG R03457; MetaNetX MNXR100813

13. L methionine R oxide reductase  trdrd
   L methionine R oxide + Reduced thioredoxin → H2O + L-Methionine + Oxidized thioredoxin  (cytosol)
   MetaNetX MNXR101485

14. L methionine S oxide reductase  trdrd, EC 1.8.4.13, 1.8.4.14
   L Methionine S oxide + Reduced thioredoxin → H2O + L-Methionine + Oxidized thioredoxin  (cytosol)
   KEGG R02025; MetaNetX MNXR101484

15. Phosphoribosyl AMP cyclohydrolase, EC 3.5.4.19
   H2O + 1-(5-Phosphoribosyl)-AMP → 1-(5-Phosphoribosyl)-5-[(5-phosphoribosylamino)methylideneamino]imidazole-4-carboxamide  (cytosol)
   Genes: k141_28_471
   Rhea 20049, 20050; KEGG R04037; MetaNetX MNXR103154

16. Sulfinoalanine decarboxylase, EC 4.1.1.15, 4.1.1.29
   L-Cysteate + H+ → CO2 + Taurine  (cytosol)
   Rhea 25221, 25222; KEGG R01682; MetaNetX MNXR101032

17. O succinylhomoserine lyase  methanethiol, EC 4.2.99.9
   Methanethiol + O-Succinyl-L-homoserine → H+ + L-Methionine + Succinate  (cytosol)
   Genes: k141_28_233
   MetaNetX MNXR104383

18. Tryptophanase  L cysteine, EC 4.4.1.1, 4.4.1.28, 4.4.1.8
   L-Cysteine + H2O → Hydrogen sulfide + Ammonium + Pyruvate  (cytosol)
   Genes: k141_28_233
   Rhea 24931, 24932; KEGG R00782; MetaNetX MNXR96994

19. 2 keto 4 methylthiobutyrate transamination
   2-keto-4-methylthiobutyrate + L-Aspartate → L-Methionine + Oxaloacetate  (cytosol)
   Genes: k141_19_32
   MetaNetX MNXR105129

Genes: k141_5_180, k141_19_32, k141_28_82, k141_21_24, k141_28_472, k141_20_19, k141_20_17, k141_28_520, k141_28_523, k141_5_317, k141_28_471, k141_28_233